One subsystem of 1263003.0 (lanl/friendlyNets), a genome-scale metabolic model of Firmicutes bacterium CAG:129: 6 reactions and 10 genes.
The model file names no subsystems; reactions are grouped by the subsystem or pathway that their identifiers have in BiGG, VMH, KEGG or MetaCyc, so a group may be only a fragment of its pathway.

1. acetyl-CoA:L-serine O-acetyltransferase, EC 2.3.1.30
   Acetyl-CoA + L-Serine → CoA + O-Acetyl-L-serine  (cytosol)
   Genes: CCZ46585.1

2. O3-acetyl-L-serine:hydrogen-sulfide 2-amino-2-carboxyethyltransferase, EC 2.5.1.47, 2.5.1.65
   H2S + O-Acetyl-L-serine → Acetate + L-Cysteine  (cytosol)
   Genes: CCZ46082.1 or CCZ46727.1 or CCZ46586.1

3. L-Cysteine:2-oxoglutarate aminotransferase, EC 2.6.1.1, 2.6.1.3
   2-Oxoglutarate + L-Cysteine ⇌ Mercaptopyruvate + L-Glutamate  (cytosol)
   Genes: CCZ45377.1 or CCZ45711.1 or CCZ45695.1 or CCZ45466.1

4. 5-Methylthio-5-deoxy-D-ribose-1-phosphate ketol-isomerase, EC 5.3.1.23
   methylthioribose-1-phosphate ⇌ methylthioribulose-1-phosphate  (cytosol)
   Genes: CCZ46491.1

5. S-Adenosyl-L-homocysteine hydrolase, EC 3.3.1.1
   S-Adenosyl-homocysteine + H2O ⇌ Homocysteine + Adenosine  (cytosol)
   Genes: CCZ46165.1

6. ATP:L-methionine S-adenosyltransferase, EC 2.5.1.6
   H2O + ATP + L-Methionine → Phosphate + PPi + S-Adenosyl-L-methionine + H+  (cytosol)

Subsystem: Cysteine and methionine metabolism